A KEGG organism pathway
Organism: Rhodopseudomonas palustris HaA2 (Prokaryotes > Bacteria > Alphaproteobacteria > Rhodopseudomonas)
Projected from a reference pathway through KEGG orthologs, so not all of it need apply to this organism.

Reactions
  1D-myo-Inositol 3-phosphate => myo-Inositol. 1D-myo-Inositol 3-phosphate + H2O <=> myo-Inositol + Orthophosphate (R01187, EC 3.1.3.25). Catalysed by myo-inositol-1(or 4)-monophosphatase: RPB_1853, RPB_4474.
  Inositol 1-phosphate => myo-Inositol. Inositol 1-phosphate + H2O <=> myo-Inositol + Orthophosphate (R01185, EC 3.1.3.25). Catalysed by myo-inositol-1(or 4)-monophosphatase: RPB_1853, RPB_4474.
  3-Oxopropanoate => Acetyl-CoA. 3-Oxopropanoate + CoA + NAD+ <=> Acetyl-CoA + CO2 + NADH + H+ (R00705, EC 1.2.1.18, 1.2.1.27). Catalysed by malonate-semialdehyde dehydrogenase (acetylating) / methylmalonate-semialdehyde dehydrogenase: RPB_2117.
  3-Oxopropanoate => Acetyl-CoA. 3-Oxopropanoate + CoA + NADP+ <=> Acetyl-CoA + CO2 + NADPH + H+ (R00706, EC 1.2.1.18). Catalysed by malonate-semialdehyde dehydrogenase (acetylating) / methylmalonate-semialdehyde dehydrogenase: RPB_2117.
  Glycerone phosphate => D-Glyceraldehyde 3-phosphate. D-Glyceraldehyde 3-phosphate <=> Glycerone phosphate (R01015, EC 5.3.1.1). Catalysed by triosephosphate isomerase (TIM): RPB_2795.
  myo-Inositol 4-phosphate => myo-Inositol. myo-Inositol 4-phosphate + H2O <=> myo-Inositol + Orthophosphate (R01186, EC 3.1.3.25). Catalysed by myo-inositol-1(or 4)-monophosphatase: RPB_1853, RPB_4474.

The pathway described above: Inositol phosphate metabolism - Rhodopseudomonas palustris HaA2
KEGG pathway rpb00562
Class: Metabolism > Carbohydrate metabolism
